One subsystem of Gut microbiome atlas model msp_0136, a genome-scale metabolic model of Prevotella sp. P4-51 & PA-67 & P5-64 & P5-108 & CAG:474 (metagenomic species pangenome msp_0136): 9 reactions.
The model file names no subsystems; reactions are grouped by the subsystem or pathway that their identifiers have in BiGG, VMH, KEGG or MetaCyc, so a group may be only a fragment of its pathway.

1. 4-Hydroxy-2-oxoglutarate glyoxylate-lyase, EC 4.1.3.16, 4.1.1.3, 4.1.2.14
   4-Hydroxy-2-oxoglutarate -> Pyruvate + Glyoxalate  (cytosol)

2. Glycolate:NAD+ oxidoreductase, EC 1.1.1.26, 1.1.1.29
   NADH + Glyoxalate + H+ -> NAD + Glycolate  (cytosol)

3. (S)-2-Hydroxy-acid:oxygen 2-oxidoreductase, EC 1.1.3.15
   O2 + Glycolate -> H2O2 + Glyoxalate  (cytosol)

4. Formate:NAD+ oxidoreductase, EC 1.2.1.2
   NAD + Formate -> NADH + CO2  (cytosol)

5. glycine synthase, EC 2.1.2.10
   NAD + Glycine + Tetrahydrofolate <-> NADH + CO2 + NH3 + 5-10-Methylenetetrahydrofolate  (cytosol)

6. 2-Phosphoglycolate phosphohydrolase, EC 3.1.3.18
   H2O + 2-Phosphoglycolate -> Phosphate + H+ + Glycolate  (cytosol)

7. Glycol:NAD+ oxidoreductase, EC 1.1.1.77
   NAD + 1,2-Ethanediol <-> NADH + H+ + Glycolaldehyde  (cytosol)

8. glycolaldehyde:NAD+ oxidoreductase, EC 1.2.1.21
   H2O + NAD + Glycolaldehyde -> NADH + 2 H+ + Glycolate  (cytosol)

9. L-Glutamate:ferredoxin oxidoreductase (transaminating), EC 1.4.7.1
   2-Oxoglutarate + L-Glutamine + 2 H+ + 2 Reducedferredoxin -> 2 L-Glutamate + 2 Oxidizedferredoxin  (cytosol)

Subsystem: Glyoxylate and dicarboxylate metabolism